SRR9274896.asm1 (Gibbons-Lab/2021_microbiome_course_data): Cysteine Metabolism
Organism: an organism or community that the file does not name
17 reactions and 25 genes.
The model file names no subsystems; reactions are grouped by the subsystem or pathway that their identifiers have in BiGG, VMH, KEGG or MetaCyc, so a group may be only a fragment of its pathway.

- 3-Sulfino-L-alanine + 2-Oxoglutarate + H+ ⇌ 3-Sulfinopyruvate + L-Glutamate in the cytosol. 3-sulfino-alanine transaminase (irreversible) (EC 2.6.1.1), encoded by k141_1007_5 or k141_191_33. MetaNetX MNXR94980.
- Cys Gly + H2O → L-Cysteine + Glycine in the cytosol. Alanyl aminopeptidase (cys-gly) (EC 3.4.11.1, 3.4.11.2, 3.4.11.23, 3.4.13.-, 3.4.13.18), encoded by k141_569_1 or k141_681_6 or k141_789_2 or (k141_842_6 and k141_910_7). Rhea 28783, 28784; KEGG R00899; MetaNetX MNXR95828.
- L-Cysteine + H2O → Hydrogen sulfide + Ammonium + Pyruvate in the cytosol. Cysteine Desulfhydrase (EC 4.4.1.1, 4.4.1.28, 4.4.1.8), encoded by k141_191_11 or k141_304_6 or k141_828_3. Rhea 24931, 24932; KEGG R00782; MetaNetX MNXR96994.
- O-Acetyl-L-serine + Hydrogen sulfide → Acetate + L-Cysteine + H+ in the cytosol. Cysteine synthase (EC 2.5.1.47, 2.5.1.65), encoded by k141_1330_3 or k141_198_20 or k141_304_6. Rhea 14829, 14830; KEGG R00897; MetaNetX MNXR97007.
- L-Cysteine ⇌ L-Alanine + Sulfur in the cytosol. Cysteine desulfurase, encoded by k141_302_4. MetaNetX MNXR138195.
- 2-Oxoglutarate + L-Cysteine → L-Glutamate + Mercaptopyruvate in the cytosol. Cysteine transaminase (EC 2.6.1.1, 2.6.1.3), encoded by k141_1007_5 or k141_191_33. Rhea 17441, 17442; KEGG R00895, R00896; MetaNetX MNXR96990.
- O-Acetyl-L-serine + Hydrogen sulfide → Acetate + L-Cysteine + H+ in the cytosol. Cysteine synthase (EC 2.5.1.47, 2.5.1.65), encoded by k141_198_20. Rhea 14829, 14830; KEGG R00897; MetaNetX MNXR97007.
- 3-Sulfino-L-alanine + 2-Oxoglutarate + H+ → 3-Sulfinopyruvate + L-Glutamate in the cytosol. ASPA2, encoded by k141_1007_5.
- ATP + GTP + H2O + Sulfate → Adenosine 5'-phosphosulfate + GDP + Phosphate + Diphosphate in the cytosol. Sulfate adenyltransferase (EC 2.7.7.4), encoded by (k141_1022_4 and k141_1198_2) or (k141_1198_1 and k141_1198_2). MetaNetX MNXR104241.
- Adenosine 5'-phosphosulfate + ATP → ADP + H+ + 3'-Phosphoadenylyl sulfate in the cytosol. Adenylyl-sulfate kinase (EC 2.7.1.25), encoded by k141_1022_4 or k141_1198_3 or (k141_1022_4 and k141_1198_2). Rhea 24152, 24153; KEGG R00509; MetaNetX MNXR95159.
- 3'-Phosphoadenylyl sulfate + Reduced thioredoxin → 2 H+ + Adenosine 3',5'-bisphosphate + Sulfite + Oxidized thioredoxin in the cytosol. Phosphoadenylyl-sulfate reductase (thioredoxin) (EC 1.8.4.8), encoded by k141_1048_34 or k141_1446_92 or k141_424_3. KEGG R02021; MetaNetX MNXR102376.
- H2O + Adenosine 3',5'-bisphosphate → AMP + Phosphate in the cytosol. 3',5'-bisphosphate nucleotidase (EC 3.1.3.7, 3.1.3.97), encoded by k141_913_2. Rhea 10040, 10041; KEGG R00188; MetaNetX MNXR96321.
- 5 H+ + 3 Nicotinamide adenine dinucleotide phosphate - reduced + Sulfite → 3 H2O + Hydrogen sulfide + 3 Nicotinamide adenine dinucleotide phosphate in the cytosol. Sulfite reductase (NADPH2) (EC 1.8.1.2), encoded by k141_452_3 or k141_626_1. Rhea 13801, 13802; KEGG R00858; MetaNetX MNXR104650.
- Acetyl-CoA + L-Serine ⇌ O-Acetyl-L-serine + Coenzyme A in the cytosol. Serine O-acetyltransferase (EC 2.3.1.30), encoded by k141_624_12. Rhea 24560, 24561; KEGG R00586; MetaNetX MNXR104275.
- O-Acetyl-L-serine + Reduced thioredoxin + Thiosulfate → Acetate + L-Cysteine + H+ + Sulfite + Oxidized thioredoxin in the cytosol. Cysteine synthase  Thiosulfate (EC 2.5.1.47, 2.5.1.49, 4.2.99.8), encoded by k141_198_20 or k141_304_6. KEGG R04859; MetaNetX MNXR95636.
- O-Acetyl-L-serine + Thiosulfate → Acetate + S-Sulfo-L-cysteine in the cytosol. O-acetyl-L-serine sulfhydrylase (EC 2.5.1.47), encoded by k141_198_20 or k141_891_11. Rhea 30891, 30892; KEGG R03132; MetaNetX MNXR95415.
- 2 Reduced glutathione + S-Sulfo-L-cysteine → L-Cysteine + Oxidized glutathione + H+ + Sulfite in the cytosol. S-sulfo-L-cysteine sulfite lyase, no gene assigned. MetaNetX MNXR104299.

Genes: k141_1007_5, k141_191_33, k141_1022_4, k141_1198_3, k141_1198_2, k141_198_20, k141_304_6, k141_569_1, k141_681_6, k141_789_2, k141_842_6, k141_910_7, k141_913_2, k141_191_11, k141_828_3, k141_302_4, k141_1330_3, k141_1048_34, k141_1446_92, k141_424_3, k141_1198_1, k141_624_12, k141_891_11, k141_452_3, k141_626_1